A KEGG organism pathway
Organism: Thermosipho sp. 1063 (Prokaryotes > Bacteria > Thermotogota > Thermosipho)
Derived from the reference map by orthology, which does not show that the pathway is active here.

[Reactions]
* 3-Oxohexanoyl-CoA <=> Butanoyl-CoA + Acetyl-CoA. Acetyl-CoA + Butanoyl-CoA <=> CoA + 3-Oxohexanoyl-CoA (R01177, EC 2.3.1.9). Catalysed by acetyl-CoA C-acetyltransferase: BG95_06495.
* Acetoacetyl-CoA <=> Acetyl-CoA. 2 Acetyl-CoA <=> CoA + Acetoacetyl-CoA (R00238, EC 2.3.1.9). Catalysed by acetyl-CoA C-acetyltransferase: BG95_06495.

This pathway is Fatty acid degradation - Thermosipho sp. 1063.
KEGG pathway thp00071
Class: Metabolism > Lipid metabolism
